Organism: Caenorhabditis elegans

Reactions catalysed
PG(16:0/18:2(9Z,12Z)) + CDP-DG(18:3(9Z,12Z,15Z)/20:0) => CL(16:0/18:2(9Z,12Z)/18:3(9Z,12Z,15Z)/20:0) + Cytidine monophosphate
PG(16:0/18:2(9Z,12Z)) + CDP-DG(18:3(9Z,12Z,15Z)/20:3(5Z,8Z,11Z)) => CL(16:0/18:2(9Z,12Z)/18:3(9Z,12Z,15Z)/20:3(5Z,8Z,11Z)) + Cytidine monophosphate
PG(16:0/18:2(9Z,12Z)) + CDP-DG(18:3(9Z,12Z,15Z)/20:3(8Z,11Z,14Z)) => CL(16:0/18:2(9Z,12Z)/18:3(9Z,12Z,15Z)/20:3(8Z,11Z,14Z)) + Cytidine monophosphate
PG(16:0/18:2(9Z,12Z)) + CDP-DG(18:3(9Z,12Z,15Z)/20:4(5Z,8Z,11Z,14Z)) => CL(16:0/18:2(9Z,12Z)/18:3(9Z,12Z,15Z)/20:4(5Z,8Z,11Z,14Z)) + Cytidine monophosphate
PG(16:0/18:2(9Z,12Z)) + CDP-DG(18:3(9Z,12Z,15Z)/20:4(8Z,11Z,14Z,17Z)) => CL(16:0/18:2(9Z,12Z)/18:3(9Z,12Z,15Z)/20:4(8Z,11Z,14Z,17Z)) + Cytidine monophosphate
PG(16:0/18:2(9Z,12Z)) + CDP-DG(18:3(9Z,12Z,15Z)/20:5(5Z,8Z,11Z,14Z,17Z)) => CL(16:0/18:2(9Z,12Z)/18:3(9Z,12Z,15Z)/20:5(5Z,8Z,11Z,14Z,17Z)) + Cytidine monophosphate
PG(16:0/18:2(9Z,12Z)) + CDP-DG(20:0/20:0) => CL(16:0/18:2(9Z,12Z)/20:0/20:0) + Cytidine monophosphate
PG(16:0/18:2(9Z,12Z)) + CDP-DG(20:0/20:3(5Z,8Z,11Z)) => CL(16:0/18:2(9Z,12Z)/20:0/20:3(5Z,8Z,11Z)) + Cytidine monophosphate
PG(16:0/18:2(9Z,12Z)) + CDP-DG(20:0/20:3(8Z,11Z,14Z)) => CL(16:0/18:2(9Z,12Z)/20:0/20:3(8Z,11Z,14Z)) + Cytidine monophosphate
PG(16:0/18:2(9Z,12Z)) + CDP-DG(20:0/20:4(5Z,8Z,11Z,14Z)) => CL(16:0/18:2(9Z,12Z)/20:0/20:4(5Z,8Z,11Z,14Z)) + Cytidine monophosphate
PG(16:0/18:2(9Z,12Z)) + CDP-DG(20:0/20:4(8Z,11Z,14Z,17Z)) => CL(16:0/18:2(9Z,12Z)/20:0/20:4(8Z,11Z,14Z,17Z)) + Cytidine monophosphate
PG(16:0/18:2(9Z,12Z)) + CDP-DG(20:0/20:5(5Z,8Z,11Z,14Z,17Z)) => CL(16:0/18:2(9Z,12Z)/20:0/20:5(5Z,8Z,11Z,14Z,17Z)) + Cytidine monophosphate
PG(16:0/18:2(9Z,12Z)) + CDP-DG(20:3(5Z,8Z,11Z)/20:3(5Z,8Z,11Z)) => CL(16:0/18:2(9Z,12Z)/20:3(5Z,8Z,11Z)/20:3(5Z,8Z,11Z)) + Cytidine monophosphate
PG(16:0/18:2(9Z,12Z)) + CDP-DG(20:3(5Z,8Z,11Z)/20:3(8Z,11Z,14Z)) => CL(16:0/18:2(9Z,12Z)/20:3(5Z,8Z,11Z)/20:3(8Z,11Z,14Z)) + Cytidine monophosphate
PG(16:0/18:2(9Z,12Z)) + CDP-DG(20:3(5Z,8Z,11Z)/20:4(5Z,8Z,11Z,14Z)) => CL(16:0/18:2(9Z,12Z)/20:3(5Z,8Z,11Z)/20:4(5Z,8Z,11Z,14Z)) + Cytidine monophosphate
PG(16:0/18:2(9Z,12Z)) + CDP-DG(20:3(5Z,8Z,11Z)/20:4(8Z,11Z,14Z,17Z)) => CL(16:0/18:2(9Z,12Z)/20:3(5Z,8Z,11Z)/20:4(8Z,11Z,14Z,17Z)) + Cytidine monophosphate
PG(16:0/18:2(9Z,12Z)) + CDP-DG(20:3(5Z,8Z,11Z)/20:5(5Z,8Z,11Z,14Z,17Z)) => CL(16:0/18:2(9Z,12Z)/20:3(5Z,8Z,11Z)/20:5(5Z,8Z,11Z,14Z,17Z)) + Cytidine monophosphate
PG(16:0/18:2(9Z,12Z)) + CDP-DG(20:3(8Z,11Z,14Z)/20:3(8Z,11Z,14Z)) => CL(16:0/18:2(9Z,12Z)/20:3(8Z,11Z,14Z)/20:3(8Z,11Z,14Z)) + Cytidine monophosphate
PG(16:0/18:2(9Z,12Z)) + CDP-DG(20:3(8Z,11Z,14Z)/20:4(5Z,8Z,11Z,14Z)) => CL(16:0/18:2(9Z,12Z)/20:3(8Z,11Z,14Z)/20:4(5Z,8Z,11Z,14Z)) + Cytidine monophosphate
PG(16:0/18:2(9Z,12Z)) + CDP-DG(20:3(8Z,11Z,14Z)/20:4(8Z,11Z,14Z,17Z)) => CL(16:0/18:2(9Z,12Z)/20:3(8Z,11Z,14Z)/20:4(8Z,11Z,14Z,17Z)) + Cytidine monophosphate
PG(16:0/18:2(9Z,12Z)) + CDP-DG(20:3(8Z,11Z,14Z)/20:5(5Z,8Z,11Z,14Z,17Z)) => CL(16:0/18:2(9Z,12Z)/20:3(8Z,11Z,14Z)/20:5(5Z,8Z,11Z,14Z,17Z)) + Cytidine monophosphate
PG(16:0/18:2(9Z,12Z)) + CDP-DG(20:4(5Z,8Z,11Z,14Z)/20:4(5Z,8Z,11Z,14Z)) => CL(16:0/18:2(9Z,12Z)/20:4(5Z,8Z,11Z,14Z)/20:4(5Z,8Z,11Z,14Z)) + Cytidine monophosphate
PG(16:0/18:2(9Z,12Z)) + CDP-DG(20:4(5Z,8Z,11Z,14Z)/20:4(8Z,11Z,14Z,17Z)) => CL(16:0/18:2(9Z,12Z)/20:4(5Z,8Z,11Z,14Z)/20:4(8Z,11Z,14Z,17Z)) + Cytidine monophosphate
PG(16:0/18:2(9Z,12Z)) + CDP-DG(20:4(5Z,8Z,11Z,14Z)/20:5(5Z,8Z,11Z,14Z,17Z)) => CL(16:0/18:2(9Z,12Z)/20:4(5Z,8Z,11Z,14Z)/20:5(5Z,8Z,11Z,14Z,17Z)) + Cytidine monophosphate
PG(16:0/18:2(9Z,12Z)) + CDP-DG(20:4(8Z,11Z,14Z,17Z)/20:4(8Z,11Z,14Z,17Z)) => CL(16:0/18:2(9Z,12Z)/20:4(8Z,11Z,14Z,17Z)/20:4(8Z,11Z,14Z,17Z)) + Cytidine monophosphate
PG(16:0/18:2(9Z,12Z)) + CDP-DG(20:4(8Z,11Z,14Z,17Z)/20:5(5Z,8Z,11Z,14Z,17Z)) => CL(16:0/18:2(9Z,12Z)/20:4(8Z,11Z,14Z,17Z)/20:5(5Z,8Z,11Z,14Z,17Z)) + Cytidine monophosphate
PG(16:0/18:2(9Z,12Z)) + CDP-DG(20:5(5Z,8Z,11Z,14Z,17Z)/20:5(5Z,8Z,11Z,14Z,17Z)) => CL(16:0/18:2(9Z,12Z)/20:5(5Z,8Z,11Z,14Z,17Z)/20:5(5Z,8Z,11Z,14Z,17Z)) + Cytidine monophosphate
PG(16:0/18:3(6Z,9Z,12Z)) + CDP-DG(18:3(6Z,9Z,12Z)/18:3(6Z,9Z,12Z)) => CL(16:0/18:3(6Z,9Z,12Z)/18:3(6Z,9Z,12Z)/18:3(6Z,9Z,12Z)) + Cytidine monophosphate
PG(16:0/18:3(6Z,9Z,12Z)) + CDP-DG(18:3(6Z,9Z,12Z)/18:3(9Z,12Z,15Z)) => CL(16:0/18:3(6Z,9Z,12Z)/18:3(6Z,9Z,12Z)/18:3(9Z,12Z,15Z)) + Cytidine monophosphate
PG(16:0/18:3(6Z,9Z,12Z)) + CDP-DG(18:3(6Z,9Z,12Z)/20:0) => CL(16:0/18:3(6Z,9Z,12Z)/18:3(6Z,9Z,12Z)/20:0) + Cytidine monophosphate
PG(16:0/18:3(6Z,9Z,12Z)) + CDP-DG(18:3(6Z,9Z,12Z)/20:3(5Z,8Z,11Z)) => CL(16:0/18:3(6Z,9Z,12Z)/18:3(6Z,9Z,12Z)/20:3(5Z,8Z,11Z)) + Cytidine monophosphate
PG(16:0/18:3(6Z,9Z,12Z)) + CDP-DG(18:3(6Z,9Z,12Z)/20:3(8Z,11Z,14Z)) => CL(16:0/18:3(6Z,9Z,12Z)/18:3(6Z,9Z,12Z)/20:3(8Z,11Z,14Z)) + Cytidine monophosphate
PG(16:0/18:3(6Z,9Z,12Z)) + CDP-DG(18:3(6Z,9Z,12Z)/20:4(5Z,8Z,11Z,14Z)) => CL(16:0/18:3(6Z,9Z,12Z)/18:3(6Z,9Z,12Z)/20:4(5Z,8Z,11Z,14Z)) + Cytidine monophosphate
PG(16:0/18:3(6Z,9Z,12Z)) + CDP-DG(18:3(6Z,9Z,12Z)/20:4(8Z,11Z,14Z,17Z)) => CL(16:0/18:3(6Z,9Z,12Z)/18:3(6Z,9Z,12Z)/20:4(8Z,11Z,14Z,17Z)) + Cytidine monophosphate
PG(16:0/18:3(6Z,9Z,12Z)) + CDP-DG(18:3(6Z,9Z,12Z)/20:5(5Z,8Z,11Z,14Z,17Z)) => CL(16:0/18:3(6Z,9Z,12Z)/18:3(6Z,9Z,12Z)/20:5(5Z,8Z,11Z,14Z,17Z)) + Cytidine monophosphate
PG(16:0/18:3(6Z,9Z,12Z)) + CDP-DG(18:3(9Z,12Z,15Z)/18:3(9Z,12Z,15Z)) => CL(16:0/18:3(6Z,9Z,12Z)/18:3(9Z,12Z,15Z)/18:3(9Z,12Z,15Z)) + Cytidine monophosphate
PG(16:0/18:3(6Z,9Z,12Z)) + CDP-DG(18:3(9Z,12Z,15Z)/20:0) => CL(16:0/18:3(6Z,9Z,12Z)/18:3(9Z,12Z,15Z)/20:0) + Cytidine monophosphate
PG(16:0/18:3(6Z,9Z,12Z)) + CDP-DG(18:3(9Z,12Z,15Z)/20:3(5Z,8Z,11Z)) => CL(16:0/18:3(6Z,9Z,12Z)/18:3(9Z,12Z,15Z)/20:3(5Z,8Z,11Z)) + Cytidine monophosphate
PG(16:0/18:3(6Z,9Z,12Z)) + CDP-DG(18:3(9Z,12Z,15Z)/20:3(8Z,11Z,14Z)) => CL(16:0/18:3(6Z,9Z,12Z)/18:3(9Z,12Z,15Z)/20:3(8Z,11Z,14Z)) + Cytidine monophosphate
PG(16:0/18:3(6Z,9Z,12Z)) + CDP-DG(18:3(9Z,12Z,15Z)/20:4(5Z,8Z,11Z,14Z)) => CL(16:0/18:3(6Z,9Z,12Z)/18:3(9Z,12Z,15Z)/20:4(5Z,8Z,11Z,14Z)) + Cytidine monophosphate
PG(16:0/18:3(6Z,9Z,12Z)) + CDP-DG(18:3(9Z,12Z,15Z)/20:4(8Z,11Z,14Z,17Z)) => CL(16:0/18:3(6Z,9Z,12Z)/18:3(9Z,12Z,15Z)/20:4(8Z,11Z,14Z,17Z)) + Cytidine monophosphate
PG(16:0/18:3(6Z,9Z,12Z)) + CDP-DG(18:3(9Z,12Z,15Z)/20:5(5Z,8Z,11Z,14Z,17Z)) => CL(16:0/18:3(6Z,9Z,12Z)/18:3(9Z,12Z,15Z)/20:5(5Z,8Z,11Z,14Z,17Z)) + Cytidine monophosphate
PG(16:0/18:3(6Z,9Z,12Z)) + CDP-DG(20:0/20:0) => CL(16:0/18:3(6Z,9Z,12Z)/20:0/20:0) + Cytidine monophosphate
PG(16:0/18:3(6Z,9Z,12Z)) + CDP-DG(20:0/20:3(5Z,8Z,11Z)) => CL(16:0/18:3(6Z,9Z,12Z)/20:0/20:3(5Z,8Z,11Z)) + Cytidine monophosphate
PG(16:0/18:3(6Z,9Z,12Z)) + CDP-DG(20:0/20:3(8Z,11Z,14Z)) => CL(16:0/18:3(6Z,9Z,12Z)/20:0/20:3(8Z,11Z,14Z)) + Cytidine monophosphate
PG(16:0/18:3(6Z,9Z,12Z)) + CDP-DG(20:0/20:4(5Z,8Z,11Z,14Z)) => CL(16:0/18:3(6Z,9Z,12Z)/20:0/20:4(5Z,8Z,11Z,14Z)) + Cytidine monophosphate
PG(16:0/18:3(6Z,9Z,12Z)) + CDP-DG(20:0/20:4(8Z,11Z,14Z,17Z)) => CL(16:0/18:3(6Z,9Z,12Z)/20:0/20:4(8Z,11Z,14Z,17Z)) + Cytidine monophosphate
PG(16:0/18:3(6Z,9Z,12Z)) + CDP-DG(20:0/20:5(5Z,8Z,11Z,14Z,17Z)) => CL(16:0/18:3(6Z,9Z,12Z)/20:0/20:5(5Z,8Z,11Z,14Z,17Z)) + Cytidine monophosphate
PG(16:0/18:3(6Z,9Z,12Z)) + CDP-DG(20:3(5Z,8Z,11Z)/20:3(5Z,8Z,11Z)) => CL(16:0/18:3(6Z,9Z,12Z)/20:3(5Z,8Z,11Z)/20:3(5Z,8Z,11Z)) + Cytidine monophosphate
PG(16:0/18:3(6Z,9Z,12Z)) + CDP-DG(20:3(5Z,8Z,11Z)/20:3(8Z,11Z,14Z)) => CL(16:0/18:3(6Z,9Z,12Z)/20:3(5Z,8Z,11Z)/20:3(8Z,11Z,14Z)) + Cytidine monophosphate
PG(16:0/18:3(6Z,9Z,12Z)) + CDP-DG(20:3(5Z,8Z,11Z)/20:4(5Z,8Z,11Z,14Z)) => CL(16:0/18:3(6Z,9Z,12Z)/20:3(5Z,8Z,11Z)/20:4(5Z,8Z,11Z,14Z)) + Cytidine monophosphate
PG(16:0/18:3(6Z,9Z,12Z)) + CDP-DG(20:3(5Z,8Z,11Z)/20:4(8Z,11Z,14Z,17Z)) => CL(16:0/18:3(6Z,9Z,12Z)/20:3(5Z,8Z,11Z)/20:4(8Z,11Z,14Z,17Z)) + Cytidine monophosphate
PG(16:0/18:3(6Z,9Z,12Z)) + CDP-DG(20:3(5Z,8Z,11Z)/20:5(5Z,8Z,11Z,14Z,17Z)) => CL(16:0/18:3(6Z,9Z,12Z)/20:3(5Z,8Z,11Z)/20:5(5Z,8Z,11Z,14Z,17Z)) + Cytidine monophosphate
PG(16:0/18:3(6Z,9Z,12Z)) + CDP-DG(20:3(8Z,11Z,14Z)/20:3(8Z,11Z,14Z)) => CL(16:0/18:3(6Z,9Z,12Z)/20:3(8Z,11Z,14Z)/20:3(8Z,11Z,14Z)) + Cytidine monophosphate
PG(16:0/18:3(6Z,9Z,12Z)) + CDP-DG(20:3(8Z,11Z,14Z)/20:4(5Z,8Z,11Z,14Z)) => CL(16:0/18:3(6Z,9Z,12Z)/20:3(8Z,11Z,14Z)/20:4(5Z,8Z,11Z,14Z)) + Cytidine monophosphate
PG(16:0/18:3(6Z,9Z,12Z)) + CDP-DG(20:3(8Z,11Z,14Z)/20:4(8Z,11Z,14Z,17Z)) => CL(16:0/18:3(6Z,9Z,12Z)/20:3(8Z,11Z,14Z)/20:4(8Z,11Z,14Z,17Z)) + Cytidine monophosphate
PG(16:0/18:3(6Z,9Z,12Z)) + CDP-DG(20:3(8Z,11Z,14Z)/20:5(5Z,8Z,11Z,14Z,17Z)) => CL(16:0/18:3(6Z,9Z,12Z)/20:3(8Z,11Z,14Z)/20:5(5Z,8Z,11Z,14Z,17Z)) + Cytidine monophosphate
PG(16:0/18:3(6Z,9Z,12Z)) + CDP-DG(20:4(5Z,8Z,11Z,14Z)/20:4(5Z,8Z,11Z,14Z)) => CL(16:0/18:3(6Z,9Z,12Z)/20:4(5Z,8Z,11Z,14Z)/20:4(5Z,8Z,11Z,14Z)) + Cytidine monophosphate
PG(16:0/18:3(6Z,9Z,12Z)) + CDP-DG(20:4(5Z,8Z,11Z,14Z)/20:4(8Z,11Z,14Z,17Z)) => CL(16:0/18:3(6Z,9Z,12Z)/20:4(5Z,8Z,11Z,14Z)/20:4(8Z,11Z,14Z,17Z)) + Cytidine monophosphate
PG(16:0/18:3(6Z,9Z,12Z)) + CDP-DG(20:4(5Z,8Z,11Z,14Z)/20:5(5Z,8Z,11Z,14Z,17Z)) => CL(16:0/18:3(6Z,9Z,12Z)/20:4(5Z,8Z,11Z,14Z)/20:5(5Z,8Z,11Z,14Z,17Z)) + Cytidine monophosphate
PG(16:0/18:3(6Z,9Z,12Z)) + CDP-DG(20:4(8Z,11Z,14Z,17Z)/20:4(8Z,11Z,14Z,17Z)) => CL(16:0/18:3(6Z,9Z,12Z)/20:4(8Z,11Z,14Z,17Z)/20:4(8Z,11Z,14Z,17Z)) + Cytidine monophosphate
PG(16:0/18:3(6Z,9Z,12Z)) + CDP-DG(20:4(8Z,11Z,14Z,17Z)/20:5(5Z,8Z,11Z,14Z,17Z)) => CL(16:0/18:3(6Z,9Z,12Z)/20:4(8Z,11Z,14Z,17Z)/20:5(5Z,8Z,11Z,14Z,17Z)) + Cytidine monophosphate
PG(16:0/18:3(6Z,9Z,12Z)) + CDP-DG(20:5(5Z,8Z,11Z,14Z,17Z)/20:5(5Z,8Z,11Z,14Z,17Z)) => CL(16:0/18:3(6Z,9Z,12Z)/20:5(5Z,8Z,11Z,14Z,17Z)/20:5(5Z,8Z,11Z,14Z,17Z)) + Cytidine monophosphate
PG(16:0/18:3(9Z,12Z,15Z)) + CDP-DG(18:3(9Z,12Z,15Z)/18:3(9Z,12Z,15Z)) => CL(16:0/18:3(9Z,12Z,15Z)/18:3(9Z,12Z,15Z)/18:3(9Z,12Z,15Z)) + Cytidine monophosphate
PG(16:0/18:3(9Z,12Z,15Z)) + CDP-DG(18:3(9Z,12Z,15Z)/20:0) => CL(16:0/18:3(9Z,12Z,15Z)/18:3(9Z,12Z,15Z)/20:0) + Cytidine monophosphate
PG(16:0/18:3(9Z,12Z,15Z)) + CDP-DG(18:3(9Z,12Z,15Z)/20:3(5Z,8Z,11Z)) => CL(16:0/18:3(9Z,12Z,15Z)/18:3(9Z,12Z,15Z)/20:3(5Z,8Z,11Z)) + Cytidine monophosphate
PG(16:0/18:3(9Z,12Z,15Z)) + CDP-DG(18:3(9Z,12Z,15Z)/20:3(8Z,11Z,14Z)) => CL(16:0/18:3(9Z,12Z,15Z)/18:3(9Z,12Z,15Z)/20:3(8Z,11Z,14Z)) + Cytidine monophosphate
PG(16:0/18:3(9Z,12Z,15Z)) + CDP-DG(18:3(9Z,12Z,15Z)/20:4(5Z,8Z,11Z,14Z)) => CL(16:0/18:3(9Z,12Z,15Z)/18:3(9Z,12Z,15Z)/20:4(5Z,8Z,11Z,14Z)) + Cytidine monophosphate
PG(16:0/18:3(9Z,12Z,15Z)) + CDP-DG(18:3(9Z,12Z,15Z)/20:4(8Z,11Z,14Z,17Z)) => CL(16:0/18:3(9Z,12Z,15Z)/18:3(9Z,12Z,15Z)/20:4(8Z,11Z,14Z,17Z)) + Cytidine monophosphate
PG(16:0/18:3(9Z,12Z,15Z)) + CDP-DG(18:3(9Z,12Z,15Z)/20:5(5Z,8Z,11Z,14Z,17Z)) => CL(16:0/18:3(9Z,12Z,15Z)/18:3(9Z,12Z,15Z)/20:5(5Z,8Z,11Z,14Z,17Z)) + Cytidine monophosphate
PG(16:0/18:3(9Z,12Z,15Z)) + CDP-DG(20:0/20:0) => CL(16:0/18:3(9Z,12Z,15Z)/20:0/20:0) + Cytidine monophosphate
PG(16:0/18:3(9Z,12Z,15Z)) + CDP-DG(20:0/20:3(5Z,8Z,11Z)) => CL(16:0/18:3(9Z,12Z,15Z)/20:0/20:3(5Z,8Z,11Z)) + Cytidine monophosphate
PG(16:0/18:3(9Z,12Z,15Z)) + CDP-DG(20:0/20:3(8Z,11Z,14Z)) => CL(16:0/18:3(9Z,12Z,15Z)/20:0/20:3(8Z,11Z,14Z)) + Cytidine monophosphate
PG(16:0/18:3(9Z,12Z,15Z)) + CDP-DG(20:0/20:4(5Z,8Z,11Z,14Z)) => CL(16:0/18:3(9Z,12Z,15Z)/20:0/20:4(5Z,8Z,11Z,14Z)) + Cytidine monophosphate
PG(16:0/18:3(9Z,12Z,15Z)) + CDP-DG(20:0/20:4(8Z,11Z,14Z,17Z)) => CL(16:0/18:3(9Z,12Z,15Z)/20:0/20:4(8Z,11Z,14Z,17Z)) + Cytidine monophosphate
PG(16:0/18:3(9Z,12Z,15Z)) + CDP-DG(20:0/20:5(5Z,8Z,11Z,14Z,17Z)) => CL(16:0/18:3(9Z,12Z,15Z)/20:0/20:5(5Z,8Z,11Z,14Z,17Z)) + Cytidine monophosphate
PG(16:0/18:3(9Z,12Z,15Z)) + CDP-DG(20:3(5Z,8Z,11Z)/20:3(5Z,8Z,11Z)) => CL(16:0/18:3(9Z,12Z,15Z)/20:3(5Z,8Z,11Z)/20:3(5Z,8Z,11Z)) + Cytidine monophosphate
PG(16:0/18:3(9Z,12Z,15Z)) + CDP-DG(20:3(5Z,8Z,11Z)/20:3(8Z,11Z,14Z)) => CL(16:0/18:3(9Z,12Z,15Z)/20:3(5Z,8Z,11Z)/20:3(8Z,11Z,14Z)) + Cytidine monophosphate
PG(16:0/18:3(9Z,12Z,15Z)) + CDP-DG(20:3(5Z,8Z,11Z)/20:4(5Z,8Z,11Z,14Z)) => CL(16:0/18:3(9Z,12Z,15Z)/20:3(5Z,8Z,11Z)/20:4(5Z,8Z,11Z,14Z)) + Cytidine monophosphate
PG(16:0/18:3(9Z,12Z,15Z)) + CDP-DG(20:3(5Z,8Z,11Z)/20:4(8Z,11Z,14Z,17Z)) => CL(16:0/18:3(9Z,12Z,15Z)/20:3(5Z,8Z,11Z)/20:4(8Z,11Z,14Z,17Z)) + Cytidine monophosphate
PG(16:0/18:3(9Z,12Z,15Z)) + CDP-DG(20:3(5Z,8Z,11Z)/20:5(5Z,8Z,11Z,14Z,17Z)) => CL(16:0/18:3(9Z,12Z,15Z)/20:3(5Z,8Z,11Z)/20:5(5Z,8Z,11Z,14Z,17Z)) + Cytidine monophosphate
PG(16:0/18:3(9Z,12Z,15Z)) + CDP-DG(20:3(8Z,11Z,14Z)/20:3(8Z,11Z,14Z)) => CL(16:0/18:3(9Z,12Z,15Z)/20:3(8Z,11Z,14Z)/20:3(8Z,11Z,14Z)) + Cytidine monophosphate
PG(16:0/18:3(9Z,12Z,15Z)) + CDP-DG(20:3(8Z,11Z,14Z)/20:4(5Z,8Z,11Z,14Z)) => CL(16:0/18:3(9Z,12Z,15Z)/20:3(8Z,11Z,14Z)/20:4(5Z,8Z,11Z,14Z)) + Cytidine monophosphate
PG(16:0/18:3(9Z,12Z,15Z)) + CDP-DG(20:3(8Z,11Z,14Z)/20:4(8Z,11Z,14Z,17Z)) => CL(16:0/18:3(9Z,12Z,15Z)/20:3(8Z,11Z,14Z)/20:4(8Z,11Z,14Z,17Z)) + Cytidine monophosphate
PG(16:0/18:3(9Z,12Z,15Z)) + CDP-DG(20:3(8Z,11Z,14Z)/20:5(5Z,8Z,11Z,14Z,17Z)) => CL(16:0/18:3(9Z,12Z,15Z)/20:3(8Z,11Z,14Z)/20:5(5Z,8Z,11Z,14Z,17Z)) + Cytidine monophosphate
PG(16:0/18:3(9Z,12Z,15Z)) + CDP-DG(20:4(5Z,8Z,11Z,14Z)/20:4(5Z,8Z,11Z,14Z)) => CL(16:0/18:3(9Z,12Z,15Z)/20:4(5Z,8Z,11Z,14Z)/20:4(5Z,8Z,11Z,14Z)) + Cytidine monophosphate
PG(16:0/18:3(9Z,12Z,15Z)) + CDP-DG(20:4(5Z,8Z,11Z,14Z)/20:4(8Z,11Z,14Z,17Z)) => CL(16:0/18:3(9Z,12Z,15Z)/20:4(5Z,8Z,11Z,14Z)/20:4(8Z,11Z,14Z,17Z)) + Cytidine monophosphate
PG(16:0/18:3(9Z,12Z,15Z)) + CDP-DG(20:4(5Z,8Z,11Z,14Z)/20:5(5Z,8Z,11Z,14Z,17Z)) => CL(16:0/18:3(9Z,12Z,15Z)/20:4(5Z,8Z,11Z,14Z)/20:5(5Z,8Z,11Z,14Z,17Z)) + Cytidine monophosphate
PG(16:0/18:3(9Z,12Z,15Z)) + CDP-DG(20:4(8Z,11Z,14Z,17Z)/20:4(8Z,11Z,14Z,17Z)) => CL(16:0/18:3(9Z,12Z,15Z)/20:4(8Z,11Z,14Z,17Z)/20:4(8Z,11Z,14Z,17Z)) + Cytidine monophosphate
PG(16:0/18:3(9Z,12Z,15Z)) + CDP-DG(20:4(8Z,11Z,14Z,17Z)/20:5(5Z,8Z,11Z,14Z,17Z)) => CL(16:0/18:3(9Z,12Z,15Z)/20:4(8Z,11Z,14Z,17Z)/20:5(5Z,8Z,11Z,14Z,17Z)) + Cytidine monophosphate
PG(16:0/18:3(9Z,12Z,15Z)) + CDP-DG(20:5(5Z,8Z,11Z,14Z,17Z)/20:5(5Z,8Z,11Z,14Z,17Z)) => CL(16:0/18:3(9Z,12Z,15Z)/20:5(5Z,8Z,11Z,14Z,17Z)/20:5(5Z,8Z,11Z,14Z,17Z)) + Cytidine monophosphate
PG(16:0/20:0) + CDP-DG(20:0/20:0) => CL(16:0/20:0/20:0/20:0) + Cytidine monophosphate
PG(16:0/20:0) + CDP-DG(20:0/20:3(5Z,8Z,11Z)) => CL(16:0/20:0/20:0/20:3(5Z,8Z,11Z)) + Cytidine monophosphate
PG(16:0/20:0) + CDP-DG(20:0/20:3(8Z,11Z,14Z)) => CL(16:0/20:0/20:0/20:3(8Z,11Z,14Z)) + Cytidine monophosphate
PG(16:0/20:0) + CDP-DG(20:0/20:4(5Z,8Z,11Z,14Z)) => CL(16:0/20:0/20:0/20:4(5Z,8Z,11Z,14Z)) + Cytidine monophosphate
PG(16:0/20:0) + CDP-DG(20:0/20:4(8Z,11Z,14Z,17Z)) => CL(16:0/20:0/20:0/20:4(8Z,11Z,14Z,17Z)) + Cytidine monophosphate
PG(16:0/20:0) + CDP-DG(20:0/20:5(5Z,8Z,11Z,14Z,17Z)) => CL(16:0/20:0/20:0/20:5(5Z,8Z,11Z,14Z,17Z)) + Cytidine monophosphate
PG(16:0/20:0) + CDP-DG(20:3(5Z,8Z,11Z)/20:3(5Z,8Z,11Z)) => CL(16:0/20:0/20:3(5Z,8Z,11Z)/20:3(5Z,8Z,11Z)) + Cytidine monophosphate
PG(16:0/20:0) + CDP-DG(20:3(5Z,8Z,11Z)/20:3(8Z,11Z,14Z)) => CL(16:0/20:0/20:3(5Z,8Z,11Z)/20:3(8Z,11Z,14Z)) + Cytidine monophosphate
PG(16:0/20:0) + CDP-DG(20:3(5Z,8Z,11Z)/20:4(5Z,8Z,11Z,14Z)) => CL(16:0/20:0/20:3(5Z,8Z,11Z)/20:4(5Z,8Z,11Z,14Z)) + Cytidine monophosphate
PG(16:0/20:0) + CDP-DG(20:3(5Z,8Z,11Z)/20:4(8Z,11Z,14Z,17Z)) => CL(16:0/20:0/20:3(5Z,8Z,11Z)/20:4(8Z,11Z,14Z,17Z)) + Cytidine monophosphate
PG(16:0/20:0) + CDP-DG(20:3(5Z,8Z,11Z)/20:5(5Z,8Z,11Z,14Z,17Z)) => CL(16:0/20:0/20:3(5Z,8Z,11Z)/20:5(5Z,8Z,11Z,14Z,17Z)) + Cytidine monophosphate
PG(16:0/20:0) + CDP-DG(20:3(8Z,11Z,14Z)/20:3(8Z,11Z,14Z)) => CL(16:0/20:0/20:3(8Z,11Z,14Z)/20:3(8Z,11Z,14Z)) + Cytidine monophosphate
PG(16:0/20:0) + CDP-DG(20:3(8Z,11Z,14Z)/20:4(5Z,8Z,11Z,14Z)) => CL(16:0/20:0/20:3(8Z,11Z,14Z)/20:4(5Z,8Z,11Z,14Z)) + Cytidine monophosphate
PG(16:0/20:0) + CDP-DG(20:3(8Z,11Z,14Z)/20:4(8Z,11Z,14Z,17Z)) => CL(16:0/20:0/20:3(8Z,11Z,14Z)/20:4(8Z,11Z,14Z,17Z)) + Cytidine monophosphate
PG(16:0/20:0) + CDP-DG(20:3(8Z,11Z,14Z)/20:5(5Z,8Z,11Z,14Z,17Z)) => CL(16:0/20:0/20:3(8Z,11Z,14Z)/20:5(5Z,8Z,11Z,14Z,17Z)) + Cytidine monophosphate
PG(16:0/20:0) + CDP-DG(20:4(5Z,8Z,11Z,14Z)/20:4(5Z,8Z,11Z,14Z)) => CL(16:0/20:0/20:4(5Z,8Z,11Z,14Z)/20:4(5Z,8Z,11Z,14Z)) + Cytidine monophosphate
PG(16:0/20:0) + CDP-DG(20:4(5Z,8Z,11Z,14Z)/20:4(8Z,11Z,14Z,17Z)) => CL(16:0/20:0/20:4(5Z,8Z,11Z,14Z)/20:4(8Z,11Z,14Z,17Z)) + Cytidine monophosphate
PG(16:0/20:0) + CDP-DG(20:4(5Z,8Z,11Z,14Z)/20:5(5Z,8Z,11Z,14Z,17Z)) => CL(16:0/20:0/20:4(5Z,8Z,11Z,14Z)/20:5(5Z,8Z,11Z,14Z,17Z)) + Cytidine monophosphate
PG(16:0/20:0) + CDP-DG(20:4(8Z,11Z,14Z,17Z)/20:4(8Z,11Z,14Z,17Z)) => CL(16:0/20:0/20:4(8Z,11Z,14Z,17Z)/20:4(8Z,11Z,14Z,17Z)) + Cytidine monophosphate
PG(16:0/20:0) + CDP-DG(20:4(8Z,11Z,14Z,17Z)/20:5(5Z,8Z,11Z,14Z,17Z)) => CL(16:0/20:0/20:4(8Z,11Z,14Z,17Z)/20:5(5Z,8Z,11Z,14Z,17Z)) + Cytidine monophosphate
PG(16:0/20:0) + CDP-DG(20:5(5Z,8Z,11Z,14Z,17Z)/20:5(5Z,8Z,11Z,14Z,17Z)) => CL(16:0/20:0/20:5(5Z,8Z,11Z,14Z,17Z)/20:5(5Z,8Z,11Z,14Z,17Z)) + Cytidine monophosphate
PG(16:0/20:3(5Z,8Z,11Z)) + CDP-DG(20:3(5Z,8Z,11Z)/20:3(5Z,8Z,11Z)) => CL(16:0/20:3(5Z,8Z,11Z)/20:3(5Z,8Z,11Z)/20:3(5Z,8Z,11Z)) + Cytidine monophosphate
PG(16:0/20:3(5Z,8Z,11Z)) + CDP-DG(20:3(5Z,8Z,11Z)/20:3(8Z,11Z,14Z)) => CL(16:0/20:3(5Z,8Z,11Z)/20:3(5Z,8Z,11Z)/20:3(8Z,11Z,14Z)) + Cytidine monophosphate
PG(16:0/20:3(5Z,8Z,11Z)) + CDP-DG(20:3(5Z,8Z,11Z)/20:4(5Z,8Z,11Z,14Z)) => CL(16:0/20:3(5Z,8Z,11Z)/20:3(5Z,8Z,11Z)/20:4(5Z,8Z,11Z,14Z)) + Cytidine monophosphate
PG(16:0/20:3(5Z,8Z,11Z)) + CDP-DG(20:3(5Z,8Z,11Z)/20:4(8Z,11Z,14Z,17Z)) => CL(16:0/20:3(5Z,8Z,11Z)/20:3(5Z,8Z,11Z)/20:4(8Z,11Z,14Z,17Z)) + Cytidine monophosphate
PG(16:0/20:3(5Z,8Z,11Z)) + CDP-DG(20:3(5Z,8Z,11Z)/20:5(5Z,8Z,11Z,14Z,17Z)) => CL(16:0/20:3(5Z,8Z,11Z)/20:3(5Z,8Z,11Z)/20:5(5Z,8Z,11Z,14Z,17Z)) + Cytidine monophosphate
PG(16:0/20:3(5Z,8Z,11Z)) + CDP-DG(20:3(8Z,11Z,14Z)/20:3(8Z,11Z,14Z)) => CL(16:0/20:3(5Z,8Z,11Z)/20:3(8Z,11Z,14Z)/20:3(8Z,11Z,14Z)) + Cytidine monophosphate
PG(16:0/20:3(5Z,8Z,11Z)) + CDP-DG(20:3(8Z,11Z,14Z)/20:4(5Z,8Z,11Z,14Z)) => CL(16:0/20:3(5Z,8Z,11Z)/20:3(8Z,11Z,14Z)/20:4(5Z,8Z,11Z,14Z)) + Cytidine monophosphate
PG(16:0/20:3(5Z,8Z,11Z)) + CDP-DG(20:3(8Z,11Z,14Z)/20:4(8Z,11Z,14Z,17Z)) => CL(16:0/20:3(5Z,8Z,11Z)/20:3(8Z,11Z,14Z)/20:4(8Z,11Z,14Z,17Z)) + Cytidine monophosphate
PG(16:0/20:3(5Z,8Z,11Z)) + CDP-DG(20:3(8Z,11Z,14Z)/20:5(5Z,8Z,11Z,14Z,17Z)) => CL(16:0/20:3(5Z,8Z,11Z)/20:3(8Z,11Z,14Z)/20:5(5Z,8Z,11Z,14Z,17Z)) + Cytidine monophosphate
PG(16:0/20:3(5Z,8Z,11Z)) + CDP-DG(20:4(5Z,8Z,11Z,14Z)/20:4(5Z,8Z,11Z,14Z)) => CL(16:0/20:3(5Z,8Z,11Z)/20:4(5Z,8Z,11Z,14Z)/20:4(5Z,8Z,11Z,14Z)) + Cytidine monophosphate
PG(16:0/20:3(5Z,8Z,11Z)) + CDP-DG(20:4(5Z,8Z,11Z,14Z)/20:4(8Z,11Z,14Z,17Z)) => CL(16:0/20:3(5Z,8Z,11Z)/20:4(5Z,8Z,11Z,14Z)/20:4(8Z,11Z,14Z,17Z)) + Cytidine monophosphate
PG(16:0/20:3(5Z,8Z,11Z)) + CDP-DG(20:4(5Z,8Z,11Z,14Z)/20:5(5Z,8Z,11Z,14Z,17Z)) => CL(16:0/20:3(5Z,8Z,11Z)/20:4(5Z,8Z,11Z,14Z)/20:5(5Z,8Z,11Z,14Z,17Z)) + Cytidine monophosphate
PG(16:0/20:3(5Z,8Z,11Z)) + CDP-DG(20:4(8Z,11Z,14Z,17Z)/20:4(8Z,11Z,14Z,17Z)) => CL(16:0/20:3(5Z,8Z,11Z)/20:4(8Z,11Z,14Z,17Z)/20:4(8Z,11Z,14Z,17Z)) + Cytidine monophosphate
PG(16:0/20:3(5Z,8Z,11Z)) + CDP-DG(20:4(8Z,11Z,14Z,17Z)/20:5(5Z,8Z,11Z,14Z,17Z)) => CL(16:0/20:3(5Z,8Z,11Z)/20:4(8Z,11Z,14Z,17Z)/20:5(5Z,8Z,11Z,14Z,17Z)) + Cytidine monophosphate
PG(16:0/20:3(5Z,8Z,11Z)) + CDP-DG(20:5(5Z,8Z,11Z,14Z,17Z)/20:5(5Z,8Z,11Z,14Z,17Z)) => CL(16:0/20:3(5Z,8Z,11Z)/20:5(5Z,8Z,11Z,14Z,17Z)/20:5(5Z,8Z,11Z,14Z,17Z)) + Cytidine monophosphate
PG(16:0/20:3(8Z,11Z,14Z)) + CDP-DG(20:3(8Z,11Z,14Z)/20:3(8Z,11Z,14Z)) => CL(16:0/20:3(8Z,11Z,14Z)/20:3(8Z,11Z,14Z)/20:3(8Z,11Z,14Z)) + Cytidine monophosphate
PG(16:0/20:3(8Z,11Z,14Z)) + CDP-DG(20:3(8Z,11Z,14Z)/20:4(5Z,8Z,11Z,14Z)) => CL(16:0/20:3(8Z,11Z,14Z)/20:3(8Z,11Z,14Z)/20:4(5Z,8Z,11Z,14Z)) + Cytidine monophosphate
PG(16:0/20:3(8Z,11Z,14Z)) + CDP-DG(20:3(8Z,11Z,14Z)/20:4(8Z,11Z,14Z,17Z)) => CL(16:0/20:3(8Z,11Z,14Z)/20:3(8Z,11Z,14Z)/20:4(8Z,11Z,14Z,17Z)) + Cytidine monophosphate
PG(16:0/20:3(8Z,11Z,14Z)) + CDP-DG(20:3(8Z,11Z,14Z)/20:5(5Z,8Z,11Z,14Z,17Z)) => CL(16:0/20:3(8Z,11Z,14Z)/20:3(8Z,11Z,14Z)/20:5(5Z,8Z,11Z,14Z,17Z)) + Cytidine monophosphate
PG(16:0/20:3(8Z,11Z,14Z)) + CDP-DG(20:4(5Z,8Z,11Z,14Z)/20:4(5Z,8Z,11Z,14Z)) => CL(16:0/20:3(8Z,11Z,14Z)/20:4(5Z,8Z,11Z,14Z)/20:4(5Z,8Z,11Z,14Z)) + Cytidine monophosphate
PG(16:0/20:3(8Z,11Z,14Z)) + CDP-DG(20:4(5Z,8Z,11Z,14Z)/20:4(8Z,11Z,14Z,17Z)) => CL(16:0/20:3(8Z,11Z,14Z)/20:4(5Z,8Z,11Z,14Z)/20:4(8Z,11Z,14Z,17Z)) + Cytidine monophosphate
PG(16:0/20:3(8Z,11Z,14Z)) + CDP-DG(20:4(5Z,8Z,11Z,14Z)/20:5(5Z,8Z,11Z,14Z,17Z)) => CL(16:0/20:3(8Z,11Z,14Z)/20:4(5Z,8Z,11Z,14Z)/20:5(5Z,8Z,11Z,14Z,17Z)) + Cytidine monophosphate
PG(16:0/20:3(8Z,11Z,14Z)) + CDP-DG(20:4(8Z,11Z,14Z,17Z)/20:4(8Z,11Z,14Z,17Z)) => CL(16:0/20:3(8Z,11Z,14Z)/20:4(8Z,11Z,14Z,17Z)/20:4(8Z,11Z,14Z,17Z)) + Cytidine monophosphate
PG(16:0/20:3(8Z,11Z,14Z)) + CDP-DG(20:4(8Z,11Z,14Z,17Z)/20:5(5Z,8Z,11Z,14Z,17Z)) => CL(16:0/20:3(8Z,11Z,14Z)/20:4(8Z,11Z,14Z,17Z)/20:5(5Z,8Z,11Z,14Z,17Z)) + Cytidine monophosphate
PG(16:0/20:3(8Z,11Z,14Z)) + CDP-DG(20:5(5Z,8Z,11Z,14Z,17Z)/20:5(5Z,8Z,11Z,14Z,17Z)) => CL(16:0/20:3(8Z,11Z,14Z)/20:5(5Z,8Z,11Z,14Z,17Z)/20:5(5Z,8Z,11Z,14Z,17Z)) + Cytidine monophosphate
PG(16:0/20:4(5Z,8Z,11Z,14Z)) + CDP-DG(20:4(5Z,8Z,11Z,14Z)/20:4(5Z,8Z,11Z,14Z)) => CL(16:0/20:4(5Z,8Z,11Z,14Z)/20:4(5Z,8Z,11Z,14Z)/20:4(5Z,8Z,11Z,14Z)) + Cytidine monophosphate
PG(16:0/20:4(5Z,8Z,11Z,14Z)) + CDP-DG(20:4(5Z,8Z,11Z,14Z)/20:4(8Z,11Z,14Z,17Z)) => CL(16:0/20:4(5Z,8Z,11Z,14Z)/20:4(5Z,8Z,11Z,14Z)/20:4(8Z,11Z,14Z,17Z)) + Cytidine monophosphate
PG(16:0/20:4(5Z,8Z,11Z,14Z)) + CDP-DG(20:4(5Z,8Z,11Z,14Z)/20:5(5Z,8Z,11Z,14Z,17Z)) => CL(16:0/20:4(5Z,8Z,11Z,14Z)/20:4(5Z,8Z,11Z,14Z)/20:5(5Z,8Z,11Z,14Z,17Z)) + Cytidine monophosphate
PG(16:0/20:4(5Z,8Z,11Z,14Z)) + CDP-DG(20:4(8Z,11Z,14Z,17Z)/20:4(8Z,11Z,14Z,17Z)) => CL(16:0/20:4(5Z,8Z,11Z,14Z)/20:4(8Z,11Z,14Z,17Z)/20:4(8Z,11Z,14Z,17Z)) + Cytidine monophosphate
PG(16:0/20:4(5Z,8Z,11Z,14Z)) + CDP-DG(20:4(8Z,11Z,14Z,17Z)/20:5(5Z,8Z,11Z,14Z,17Z)) => CL(16:0/20:4(5Z,8Z,11Z,14Z)/20:4(8Z,11Z,14Z,17Z)/20:5(5Z,8Z,11Z,14Z,17Z)) + Cytidine monophosphate
PG(16:0/20:4(5Z,8Z,11Z,14Z)) + CDP-DG(20:5(5Z,8Z,11Z,14Z,17Z)/20:5(5Z,8Z,11Z,14Z,17Z)) => CL(16:0/20:4(5Z,8Z,11Z,14Z)/20:5(5Z,8Z,11Z,14Z,17Z)/20:5(5Z,8Z,11Z,14Z,17Z)) + Cytidine monophosphate
PG(16:0/20:4(8Z,11Z,14Z,17Z)) + CDP-DG(20:4(8Z,11Z,14Z,17Z)/20:4(8Z,11Z,14Z,17Z)) => CL(16:0/20:4(8Z,11Z,14Z,17Z)/20:4(8Z,11Z,14Z,17Z)/20:4(8Z,11Z,14Z,17Z)) + Cytidine monophosphate
PG(16:0/20:4(8Z,11Z,14Z,17Z)) + CDP-DG(20:4(8Z,11Z,14Z,17Z)/20:5(5Z,8Z,11Z,14Z,17Z)) => CL(16:0/20:4(8Z,11Z,14Z,17Z)/20:4(8Z,11Z,14Z,17Z)/20:5(5Z,8Z,11Z,14Z,17Z)) + Cytidine monophosphate
PG(16:0/20:4(8Z,11Z,14Z,17Z)) + CDP-DG(20:5(5Z,8Z,11Z,14Z,17Z)/20:5(5Z,8Z,11Z,14Z,17Z)) => CL(16:0/20:4(8Z,11Z,14Z,17Z)/20:5(5Z,8Z,11Z,14Z,17Z)/20:5(5Z,8Z,11Z,14Z,17Z)) + Cytidine monophosphate
PG(16:0/20:5(5Z,8Z,11Z,14Z,17Z)) + CDP-DG(20:5(5Z,8Z,11Z,14Z,17Z)/20:5(5Z,8Z,11Z,14Z,17Z)) => CL(16:0/20:5(5Z,8Z,11Z,14Z,17Z)/20:5(5Z,8Z,11Z,14Z,17Z)/20:5(5Z,8Z,11Z,14Z,17Z)) + Cytidine monophosphate
PG(16:1(9Z)/16:1(9Z)) + CDP-DG(16:1(9Z)/16:1(9Z)) => CL(16:1(9Z)/16:1(9Z)/16:1(9Z)/16:1(9Z)) + Cytidine monophosphate
PG(16:1(9Z)/16:1(9Z)) + CDP-DG(16:1(9Z)/18:0) => CL(16:1(9Z)/16:1(9Z)/16:1(9Z)/18:0) + Cytidine monophosphate
PG(16:1(9Z)/16:1(9Z)) + CDP-DG(16:1(9Z)/18:1(9Z)) => CL(16:1(9Z)/16:1(9Z)/16:1(9Z)/18:1(9Z)) + Cytidine monophosphate
PG(16:1(9Z)/16:1(9Z)) + CDP-DG(16:1(9Z)/18:1(11Z)) => CL(16:1(9Z)/16:1(9Z)/16:1(9Z)/18:1(11Z)) + Cytidine monophosphate
PG(16:1(9Z)/16:1(9Z)) + CDP-DG(16:1(9Z)/18:2(9Z,12Z)) => CL(16:1(9Z)/16:1(9Z)/16:1(9Z)/18:2(9Z,12Z)) + Cytidine monophosphate
PG(16:1(9Z)/16:1(9Z)) + CDP-DG(16:1(9Z)/18:3(6Z,9Z,12Z)) => CL(16:1(9Z)/16:1(9Z)/16:1(9Z)/18:3(6Z,9Z,12Z)) + Cytidine monophosphate
PG(16:1(9Z)/16:1(9Z)) + CDP-DG(16:1(9Z)/18:3(9Z,12Z,15Z)) => CL(16:1(9Z)/16:1(9Z)/16:1(9Z)/18:3(9Z,12Z,15Z)) + Cytidine monophosphate
PG(16:1(9Z)/16:1(9Z)) + CDP-DG(16:1(9Z)/20:0) => CL(16:1(9Z)/16:1(9Z)/16:1(9Z)/20:0) + Cytidine monophosphate

Enzyme or complex: Cardiolipin synthase (Probable cardiolipin synthase (CMP-forming), crls-1, UniProt O01916) (part 7 of 19)